Path2Models BMID000000141380: Taurine and hypotaurine metabolism
Organism: Granulicella tundricola MP5ACTX9
5 reactions and 9 genes.
The model assigns no subsystems; reactions are grouped by the KEGG pathway of their KEGG reaction, so a group may be only a fragment of its pathway. Arrows are two-way because the pipeline did not curate directions.

1. L-Alanine:NAD+ oxidoreductase (deaminating) (MNXR621_i), EC 1.4.1.1
   H2O + L-alanine zwitterion + NAD(+) <=> H(+) + NADH(2-) + NH4(+) + pyruvate  (intracellular)
   Genes: AciX9_0884
   KEGG R00396

2. L-glutamate:NAD+ oxidoreductase (deaminating) (MNXR32818_i), EC 1.4.1.2, 1.4.1.3, 1.4.1.4
   H2O + NAD(+) + L-glutamate <=> H(+) + NADH(2-) + NH4(+) + 2-oxoglutarate  (intracellular)
   Genes: AciX9_3035 or AciX9_0264 or AciX9_1897 or AciX9_2835
   KEGG R00243

3. taurine:2-oxoglutarate aminotransferase (MNXR33690_i), EC 2.6.1.55
   2-oxoglutarate + taurine <=> sulfoacetaldehyde + L-glutamate  (intracellular)
   Genes: AciX9_0258
   KEGG R01684

4. (5-L-glutamyl)-peptide:taurine 5-glutamyltransferase (MNXR59275_i), EC 2.3.2.2
   taurine + (5-L-Glutamyl)-peptide <=> a peptide + 5-Glutamyl-taurine  (intracellular)
   Genes: AciX9_0330
   KEGG R01687

5. ATP:acetate phosphotransferase (MNXR390_i), EC 2.7.2.1, 2.7.2.15
   acetyl phosphate(2-) + ADP <=> acetate + ATP  (intracellular)
   Genes: AciX9_0152 or AciX9_1690
   KEGG R00315